One subsystem of AGORA2 Escherichia coli KTE25, a genome-scale metabolic model of Escherichia coli KTE25, version 2.01: 20 reactions and 36 genes.

1. Hexosaminidase, EC 3.2.1.52
   N,N-diacetylchitobiose + H2O ⇌ 2 N-acetyl-D-glucosamine  (cytosol)
   Genes: WP_000529298.1

2. UDPglucosamine 4-epimerase
   UDP-glucosamine ⇌ UDP-galactosamine  (cytosol)
   Genes: WEI_RS15755 or WP_001265440.1

3. Hexokinase (D-Glucosamine:ATP), EC 2.7.1.1, 2.7.1.8
   ATP + D-Glucosamine → ADP + D-Glucosamine 6-phosphate + H+  (cytosol)
   Genes: WEI_RS09120 or WP_001207098.1

4. Glucosamine-6-Phosphate Deaminase, EC 3.5.99.6
   D-Glucosamine 6-phosphate + H2O → D-Fructose 6-phosphate + Ammonium  (cytosol)
   Genes: WP_001237072.1 or WP_001525929.1 or WEI_RS16110 or WP_001525740.1

5. Glutamine-Fructose-6-Phosphate Transaminase, EC 2.6.1.16
   D-Fructose 6-phosphate + L-glutamine → D-Glucosamine 6-phosphate + L-glutamate  (cytosol)
   Genes: 1169344.3.4713.peg

6. Phosphoacetylglucosamine Mutase, EC 5.4.2.3
   N-acetyl-D-glucosamine 6-phosphate(2-) ⇌ N-Acetyl-D-glucosamine 1-phosphate  (cytosol)
   Genes: WP_000090646.1 or WEI_RS19780 or WP_000816460.1

7. UDP-N-Acetylglucosamine Diphosphorylase, EC 2.7.7.23
   N-Acetyl-D-glucosamine 1-phosphate + H+ + UTP → Diphosphate + UDP-N-acetyl-alpha-D-glucosamine(2-)  (cytosol)
   Genes: 1169344.3.4714_5_4.peg

8. UDP-N-acetylglucosamine 2-epimerase, EC 5.1.3.14
   UDP-N-acetyl-alpha-D-glucosamine(2-) ⇌ UDP-N-acetyl-D-mannosamine  (cytosol)
   Genes: WP_000866670.1 or WP_032144273.1 or WEI_RS04615 or WEI_RS00445

9. UDP-N-acetyl-D-mannosamine oxidoreductase, EC 1.1.1.336
   H2O + 2 NAD+ + UDP-N-acetyl-D-mannosamine → 3 H+ + 2 NADH + UDP-N-acetyl-D-mannosaminouronate  (cytosol)
   Genes: WEI_RS00440 or WP_000006609.1

10. UDP-N-acetyl-D-glucosamine 2-epimerase (Hydrolysis), EC 3.2.1.183, 5.1.3.14, 5.1.3.7
   H2O + UDP-N-acetyl-alpha-D-glucosamine(2-) ⇌ N-acetyl-D-mannosamine + H+ + UDP  (cytosol)
   Genes: WP_032144273.1 or WP_000866670.1 or WEI_RS00445 or WEI_RS04615

11. N-acetylneuraminate synthase, EC 2.5.1.56, 4.1.3.19
   N-acetyl-D-mannosamine + H2O + Phosphoenolpyruvate → N-acetylneuraminate + phosphate  (cytosol)
   Genes: WP_001525625.1 or WEI_RS04605

12. N-Acetylneuraminate lyase, EC 4.1.3.3
   N-acetylneuraminate → N-acetyl-D-mannosamine + Pyruvate  (cytosol)
   Genes: (WEI_RS03270 or WP_000224714.1) or (WP_000224714.1 or WEI_RS03270)

13. N-Acetyl-D-Mannosamine Kinase, EC 2.7.1.60
   N-acetyl-D-mannosamine + ATP → N-acetyl-D-mannosamine 6-phosphate(2-) + ADP + H+  (cytosol)
   Genes: WP_000209054.1 or WEI_RS03285

14. N-acetylmannosamine 6-phosphate epimerase, EC 5.1.3.9
   N-acetyl-D-mannosamine 6-phosphate(2-) ⇌ N-acetyl-D-glucosamine 6-phosphate(2-)  (cytosol)
   Genes: WEI_RS03280

15. N-Acetylglucosamine-6-Phosphate Deacetylase, EC 3.5.1.25
   N-acetyl-D-glucosamine 6-phosphate(2-) + H2O → Acetate + D-Glucosamine 6-phosphate  (cytosol)
   Genes: WP_000271154.1 or WP_001525736.1 or WEI_RS16115

16. N-Acetyl-D-mannosamine 6-phosphate hydrolase
   N-acetyl-D-mannosamine + phosphate ⇌ N-acetyl-D-mannosamine 6-phosphate(2-) + H2O  (cytosol)
   Genes: WP_001524854.1

17. CMP Sialic Acid Synthase, EC 2.7.7.43
   N-acetylneuraminate + CTP → CMP-N-acetyl-beta-neuraminate(2-) + Diphosphate  (cytosol)
   Genes: WEI_RS04610

18. UDP-N-Acetylglucosamine 4-Epimerase, EC 5.1.3.7
   UDP-N-acetyl-alpha-D-glucosamine(2-) ⇌ UDP-N-acetyl-D-galactosamine(2-)  (cytosol)
   Genes: WEI_RS15755 or (WEI_RS15755 or WP_001265440.1)

19. UDP-N-acetylglucosamine acyltransferase, EC 2.3.1.129
   (R)-3-Hydroxytetradecanoyl-[acyl-carrier protein] + UDP-N-acetyl-alpha-D-glucosamine(2-) ⇌ acyl carrier protein + UDP-3-O-(3-hydroxytetradecanoyl)-N-acetylglucosamine  (cytosol)
   Genes: WEI_RS18740 or WP_000565966.1

20. UDP-N-acetylglucosamine 1-carboxyvinyltransferase (EC 2.5.1.7)
   Phosphoenolpyruvate + UDP-N-acetyl-alpha-D-glucosamine(2-) ⇌ phosphate + UDP-N-acetyl-3-O-(1-carboxyvinyl)-D-glucosamine  (cytosol)
   Genes: WP_000357259.1 or WEI_RS03415

Subsystem: Aminosugar metabolism